Pathway: Lysine degradation - Neisseria meningitidis alpha710 (serogroup B)
KEGG pathway nmp00310
Organism: Neisseria meningitidis alpha710 (serogroup B) (Prokaryotes > Bacteria > Betaproteobacteria > Neisseria)
The steps and any description are KEGG's general ones. This genome's genes are matched to them by orthology.
Class: Metabolism > Amino acid metabolism

[Reactions]
* 5-Oxopentanoate <=> Glutarate. 5-Oxopentanoate + NAD+ + H2O <=> Glutarate + NADH + H+ (R02401, EC 1.2.1.20). Catalysed by succinate-semialdehyde dehydrogenase / glutarate-semialdehyde dehydrogenase: NMBB_1056.
* [Dihydrolipoyllysine-residue succinyltransferase] S-glutaryldihydrolipoyllysine => Glutaryl-CoA. Glutaryl-CoA + Enzyme N6-(dihydrolipoyl)lysine <=> CoA + [Dihydrolipoyllysine-residue succinyltransferase] S-glutaryldihydrolipoyllysine (R02571, EC 2.3.1.61). Catalysed by 2-oxoglutarate dehydrogenase E2 component (dihydrolipoamide succinyltransferase): NMBB_1674.
* Enzyme N6-(dihydrolipoyl)lysine => Enzyme N6-(lipoyl)lysine. Enzyme N6-(dihydrolipoyl)lysine + NAD+ <=> Enzyme N6-(lipoyl)lysine + NADH + H+ (R07618, EC 1.8.1.4). Catalysed by dihydrolipoyl dehydrogenase: NMBB_1485, NMBB_1673, NMBB_1683.

[Compounds on the reference map, across all species]
Acetyl-CoA; 2-Oxoglutarate; Glycine; Succinate; L-Lysine; Thiamin diphosphate; Butanoyl-CoA; Acetoacetate; 2-Oxoadipate; Acetoacetyl-CoA; L-Pipecolate; 5-Aminopentanoate; N6-(L-1,3-Dicarboxypropyl)-L-lysine; (S)-2,3,4,5-Tetrahydropyridine-2-carboxylate; Carnitine; Glutarate; Glutaryl-CoA; D-Lysine; Crotonoyl-CoA; L-2-Aminoadipate; 5-Aminopentanamide; (R)-2-Hydroxyglutarate; (3S)-3,6-Diaminohexanoate; (S)-3-Hydroxybutanoyl-CoA; 4-Trimethylammoniobutanal; 4-Trimethylammoniobutanoate; (3S,5S)-3,5-Diaminohexanoate; Procollagen 5-hydroxy-L-lysine; (3S)-3-Hydroxy-N6,N6,N6-trimethyl-L-lysine; Cadaverine; Protein lysine; N6-Acetyl-L-lysine; 5-Acetamidopentanoate; (S)-2-Hydroxyglutarate; 6-Amino-2-oxohexanoate; 5-Oxopentanoate; 5-Phosphooxy-L-lysine; (S)-5-Amino-3-oxohexanoic acid; N6,N6,N6-Trimethyl-L-lysine; D-Lysopine; L-2-Aminoadipate 6-semialdehyde; Delta1-Piperideine-2-carboxylate; 5-(D-Galactosyloxy)-L-lysine-procollagen; (2R,5S)-2,5-Diaminohexanoate; L-3-Aminobutyryl-CoA; Protein N6-methyl-L-lysine; Protein N6,N6-dimethyl-L-lysine; Protein N6,N6,N6-trimethyl-L-lysine; 6-Acetamido-2-oxohexanoate; 2-Amino-5-oxohexanoate; [Dihydrolipoyllysine-residue succinyltransferase] S-glutaryldihydrolipoyllysine; 5-Aminopentanal; Enzyme N6-(lipoyl)lysine; Enzyme N6-(dihydrolipoyl)lysine; L-Hydroxylysine; 4-Carboxy-1-hydroxybutyryl-ThPP

[Related pathways]
* Citrate cycle (TCA cycle); Lysine biosynthesis; Biotin metabolism
